One subsystem of model_modified (SysBioChalmers/EnzymeConstrained_humanModels), a genome-scale metabolic model of Homo sapiens: 6 reactions and 6 genes.

1. HMR_3861, EC 2.6.1.1
   3-sulfinoalanine + AKG → 3-sulfinylpyruvic acid + glutamate  (cytosol)
   Genes: GOT1

2. Histamine N-Methyltransferase, EC 2.1.1.8
   SAM + THF → 5-methyl-THF + SAH  (cytosol)
   Genes: HNMT

3. HMR_4084, EC 3.1.3.7
   H2O + PAP → AMP + Pi  (cytosol)
   Genes: BPNT2 or BPNT1

4. HMR_4187, EC 3.1.3.7
   H2O + PAPS → adenylyl sulfate + Pi  (cytosol)
   Genes: BPNT2 or BPNT1

5. S-Adenosyl-L-Methionine:Sarcosine N-Methyltransferase, EC 1.5.8.4
   dimethylglycine + SAH → SAM + sarcosine  (cytosol)
   Genes: SARDH

6. HMR_4840, EC 1.1.1.50
   H2O + H2S2O3 → H2S + sulfate  (cytosol)
   Genes: AKR1C4

Subsystem: Sulfur metabolism